A KEGG organism pathway
Organism: Alteromonas stellipolaris LMG 21861 (Prokaryotes > Bacteria > other Gammaproteobacteria > Alteromonas)
Genes are placed on KEGG's reference pathway by orthology. The organism may not use every step.

[Reaction sequence 1 (genes listed for only part of it)]
(1) GTP => Formamidopyrimidine nucleoside triphosphate. GTP + H2O <=> Formamidopyrimidine nucleoside triphosphate (R00428, EC 3.5.4.16). Catalysed by GTP cyclohydrolase IA: folE (AVL57_19260).
(2) Formamidopyrimidine nucleoside triphosphate => 2,5-Diaminopyrimidine nucleoside triphosphate. Formamidopyrimidine nucleoside triphosphate + H2O <=> 2,5-Diaminopyrimidine nucleoside triphosphate + Formate (R05046, EC 3.5.4.16). Catalysed by GTP cyclohydrolase IA: folE.
(3) 2,5-Diaminopyrimidine nucleoside triphosphate <=> 2,5-Diamino-6-(5'-triphosphoryl-3',4'-trihydroxy-2'-oxopentyl)-amino-4-oxopyrimidine (R05048, EC 3.5.4.16). Catalysed by GTP cyclohydrolase IA: folE.
(4) 2,5-Diamino-6-(5'-triphosphoryl-3',4'-trihydroxy-2'-oxopentyl)-amino-4-oxopyrimidine => 7,8-Dihydroneopterin 3'-triphosphate. 7,8-Dihydroneopterin 3'-triphosphate + H2O <=> 2,5-Diamino-6-(5'-triphosphoryl-3',4'-trihydroxy-2'-oxopentyl)-amino-4-oxopyrimidine (R04639, EC 3.5.4.16). Catalysed by GTP cyclohydrolase IA: folE.
(5) 7,8-Dihydroneopterin 3'-triphosphate => Dihydroneopterin phosphate. 7,8-Dihydroneopterin 3'-triphosphate + H2O <=> Dihydroneopterin phosphate + Diphosphate (R04638, EC 3.6.1.67). Catalysed by dihydroneopterin triphosphate diphosphatase: AVL57_09825.
(6) Dihydroneopterin phosphate => 7,8-Dihydroneopterin. Reaction R04621. No gene is listed for this step.
Alternative to steps 5-6: 7,8-Dihydroneopterin 3'-triphosphate => 7,8-Dihydroneopterin. 7,8-Dihydroneopterin 3'-triphosphate + 3 H2O <=> 7,8-Dihydroneopterin + 3 Orthophosphate (R04620, EC 3.1.3.1). Catalysed by alkaline phosphatase: AVL57_13350, AVL57_13355, AVL57_14830; alkaline phosphatase D: AVL57_18680.
(7) 7,8-Dihydroneopterin => 6-(Hydroxymethyl)-7,8-dihydropterin. 7,8-Dihydroneopterin <=> Glycolaldehyde + 6-(Hydroxymethyl)-7,8-dihydropterin (R03504, EC 4.1.2.25). Catalysed by 7,8-dihydroneopterin aldolase/epimerase/oxygenase: AVL57_04715.
(8) 6-(Hydroxymethyl)-7,8-dihydropterin => 6-Hydroxymethyl-7,8-dihydropterin diphosphate. ATP + 6-(Hydroxymethyl)-7,8-dihydropterin <=> AMP + 6-Hydroxymethyl-7,8-dihydropterin diphosphate (R03503, EC 2.7.6.3). Catalysed by 2-amino-4-hydroxy-6-hydroxymethyldihydropteridine diphosphokinase: AVL57_04720, AVL57_19005.
(9) From the product of step 7: 6-(Hydroxymethyl)-7,8-dihydropterin => Dihydropteroate. 6-(Hydroxymethyl)-7,8-dihydropterin + 4-Aminobenzoate <=> Dihydropteroate + H2O (R03066, EC 2.5.1.15). Catalysed by dihydropteroate synthase: folP (AVL57_07520).
(10) From the product of step 8: 6-Hydroxymethyl-7,8-dihydropterin diphosphate => Dihydropteroate. 6-Hydroxymethyl-7,8-dihydropterin diphosphate + 4-Aminobenzoate <=> Diphosphate + Dihydropteroate (R03067, EC 2.5.1.15). Catalysed by dihydropteroate synthase: folP.
(11) Dihydropteroate => Dihydrofolate. ATP + Dihydropteroate + L-Glutamate <=> ADP + Orthophosphate + Dihydrofolate (R02237, EC 6.3.2.12, 6.3.2.17). Catalysed by dihydrofolate synthase / folylpolyglutamate synthase: AVL57_13455.
(12) Dihydrofolate <=> Tetrahydrofolate. Tetrahydrofolate + NAD+ <=> Dihydrofolate + NADH + H+ (R00936, EC 1.5.1.3). Catalysed by dihydrofolate reductase: AVL57_03990. Alternatively: Tetrahydrofolate + NADP+ <=> Dihydrofolate + NADPH + H+ (R00939, EC 1.5.1.3). Catalysed by dihydrofolate reductase: AVL57_03990.

[Reaction sequence 2]
(1) GTP => (8S)-3',8-Cyclo-7,8-dihydroguanosine 5'-triphosphate. GTP + S-Adenosyl-L-methionine + Reduced acceptor <=> (8S)-3',8-Cyclo-7,8-dihydroguanosine 5'-triphosphate + 5'-Deoxyadenosine + L-Methionine + Acceptor (R09394, EC 4.1.99.22). Catalysed by GTP 3',8-cyclase: moaA (AVL57_09455).
(2) (8S)-3',8-Cyclo-7,8-dihydroguanosine 5'-triphosphate => Precursor Z. (8S)-3',8-Cyclo-7,8-dihydroguanosine 5'-triphosphate + H2O <=> Precursor Z + Diphosphate (R11372, EC 4.6.1.17). Catalysed by cyclic pyranopterin monophosphate synthase: moaC (AVL57_12345).
(3) Precursor Z => Molybdopterin. Precursor Z + 2 Thiocarboxy-[sulfur-carrier protein] <=> Molybdopterin + 2 Sulfur-carrier protein (R09395, EC 2.8.1.12). Catalysed by molybdopterin synthase catalytic subunit: AVL57_12335.
(4) Molybdopterin => Adenylated molybdopterin. ATP + Molybdopterin <=> Diphosphate + Adenylated molybdopterin (R09726, EC 2.7.7.75). Catalysed by molybdopterin adenylyltransferase: AVL57_12350.
(5) Adenylated molybdopterin => Molybdoenzyme molybdenum cofactor. Adenylated molybdopterin + Molybdate <=> Molybdoenzyme molybdenum cofactor + AMP + H2O (R09735, EC 2.10.1.1). Catalysed by molybdopterin molybdotransferase: AVL57_07095.

[Reaction sequence 3 (genes listed for only part of it)]
(1) GTP => Formamidopyrimidine nucleoside triphosphate. Reaction R00428 (folE), as in step 1 of reaction sequence 1.
(2) Formamidopyrimidine nucleoside triphosphate => 2,5-Diaminopyrimidine nucleoside triphosphate. Reaction R05046 (folE), as in step 2 of reaction sequence 1.
(3) 2,5-Diaminopyrimidine nucleoside triphosphate => 2,5-Diamino-6-(5'-triphosphoryl-3',4'-trihydroxy-2'-oxopentyl)-amino-4-oxopyrimidine. Reaction R05048 (folE), as in step 3 of reaction sequence 1.
(4) 2,5-Diamino-6-(5'-triphosphoryl-3',4'-trihydroxy-2'-oxopentyl)-amino-4-oxopyrimidine => 7,8-Dihydroneopterin 3'-triphosphate. Reaction R04639 (folE), as in step 4 of reaction sequence 1.
(5) 7,8-Dihydroneopterin 3'-triphosphate => 6-Carboxy-5,6,7,8-tetrahydropterin. Reaction R09959. No gene is listed for this step.
(6) 6-Carboxy-5,6,7,8-tetrahydropterin => 7-Carboxy-7-carbaguanine. 6-Carboxy-5,6,7,8-tetrahydropterin <=> 7-Carboxy-7-carbaguanine + Ammonia (R10002, EC 4.3.99.3). Catalysed by 7-carboxy-7-deazaguanine synthase: AVL57_10170.
(7) 7-Carboxy-7-carbaguanine => 7-Cyano-7-carbaguanine. 2 ATP + Ammonia + 7-Carboxy-7-carbaguanine <=> 2 AMP + 2 Diphosphate + 7-Cyano-7-carbaguanine (R09978, EC 6.3.4.20). Catalysed by 7-cyano-7-deazaguanine synthase: AVL57_10175.
(8) 7-Cyano-7-carbaguanine => 7-Aminomethyl-7-carbaguanine. 7-Aminomethyl-7-carbaguanine + 2 NADP+ <=> 7-Cyano-7-carbaguanine + 2 NADPH + 2 H+ (R07605, EC 1.7.1.13). Catalysed by 7-cyano-7-deazaguanine reductase: queF (AVL57_05905).

[Further reactions]
GTP => 2,5-Diamino-6-(5-phospho-D-ribosylamino)pyrimidin-4(3H)-one. GTP + 4 H2O <=> Formate + 2,5-Diamino-6-(5-phospho-D-ribosylamino)pyrimidin-4(3H)-one + 2 Orthophosphate (R00425, EC 3.5.4.25). Catalysed by GTP cyclohydrolase II: AVL57_02190; 3,4-dihydroxy 2-butanone 4-phosphate synthase / GTP cyclohydrolase II: AVL57_14220.
7,8-Dihydroneopterin 3'-triphosphate <=> 7,8-Dihydromonapterin 3'-triphosphate (R11082, EC 5.1.99.7). Catalysed by D-erythro-7,8-dihydroneopterin triphosphate epimerase: folX (AVL57_09355).
7,8-Dihydroneopterin => 7,8-Dihydroxanthopterin. 7,8-Dihydroneopterin + Oxygen <=> 7,8-Dihydroxanthopterin + Formate + Glycolaldehyde (R11037, EC 1.13.11.81). Catalysed by 7,8-dihydroneopterin aldolase/epimerase/oxygenase: AVL57_04715.
7,8-Dihydroneopterin <=> 7,8-Dihydromonapterin (R11073, EC 5.1.99.8). Catalysed by 7,8-dihydroneopterin aldolase/epimerase/oxygenase: AVL57_04715.
Dihydrofolate <=> Folate. Dihydrofolate + NAD+ <=> Folate + NADH + H+ (R02235, EC 1.5.1.3). Catalysed by dihydrofolate reductase: AVL57_03990.
Folate => Tetrahydrofolate. Tetrahydrofolate + 2 NAD+ <=> Folate + 2 NADH + 2 H+ (R00937, EC 1.5.1.3). Catalysed by dihydrofolate reductase: AVL57_03990.
Tetrahydrofolate <=> THF-L-glutamate. ATP + Tetrahydrofolate + L-Glutamate <=> ADP + Orthophosphate + THF-L-glutamate (R00942, EC 6.3.2.17). Catalysed by dihydrofolate synthase / folylpolyglutamate synthase: AVL57_13455.
Folate => Tetrahydrofolate. Tetrahydrofolate + 2 NADP+ <=> Folate + 2 NADPH + 2 H+ (R00940, EC 1.5.1.3). Catalysed by dihydrofolate reductase: AVL57_03990.
Dihydrofolate <=> Folate. Dihydrofolate + NADP+ <=> Folate + NADPH + H+ (R02236, EC 1.5.1.3). Catalysed by dihydrofolate reductase: AVL57_03990.
Tetrahydrobiopterin => 4a-Hydroxytetrahydrobiopterin. L-Phenylalanine + Tetrahydrobiopterin + Oxygen <=> L-Tyrosine + 4a-Hydroxytetrahydrobiopterin (R07211, EC 1.14.16.1). Catalysed by phenylalanine-4-hydroxylase: phhA (AVL57_10695).
4a-Hydroxytetrahydrobiopterin => Dihydrobiopterin. 4a-Hydroxytetrahydrobiopterin <=> Dihydrobiopterin + H2O (R04734, EC 4.2.1.96). Catalysed by 4a-hydroxytetrahydrobiopterin dehydratase: AVL57_12155.
7,8-Dihydrobiopterin => Tetrahydrobiopterin. Tetrahydrobiopterin + NADP+ <=> 7,8-Dihydrobiopterin + NADPH + H+ (R11765, EC 1.5.1.3, 1.5.1.33). Catalysed by dihydrofolate reductase: AVL57_03990; pteridine reductase: AVL57_08600.
Molybdoenzyme molybdenum cofactor => Guanylyl molybdenum cofactor. Molybdoenzyme molybdenum cofactor + GTP <=> Guanylyl molybdenum cofactor + Diphosphate (R11581, EC 2.7.7.77). Catalysed by molybdenum cofactor guanylyltransferase: AVL57_13125.
Molybdoenzyme molybdenum cofactor => Cytidylyl molybdenum cofactor. Molybdoenzyme molybdenum cofactor + CTP <=> Cytidylyl molybdenum cofactor + Diphosphate (R11582, EC 2.7.7.76). Catalysed by molybdenum cofactor cytidylyltransferase: AVL57_07105.
Chorismate => 4-Amino-4-deoxychorismate. Chorismate + L-Glutamine <=> 4-Amino-4-deoxychorismate + L-Glutamate (R01716, EC 2.6.1.85). Catalysed by para-aminobenzoate synthetase component II: AVL57_03235; para-aminobenzoate synthetase component I: AVL57_06180.
4-Amino-4-deoxychorismate => 4-Aminobenzoate. 4-Amino-4-deoxychorismate <=> 4-Aminobenzoate + Pyruvate (R05553, EC 4.1.3.38). Catalysed by 4-amino-4-deoxychorismate lyase: AVL57_07985.
Biopterin => Tetrahydrobiopterin. Tetrahydrobiopterin + 2 NADP+ <=> Biopterin + 2 NADPH + 2 H+ (R01812, EC 1.5.1.33). Catalysed by pteridine reductase: AVL57_08600.
Biopterin => 7,8-Dihydrobiopterin. 7,8-Dihydrobiopterin + NADP+ <=> Biopterin + NADPH + H+ (R12644, EC 1.5.1.33). Catalysed by pteridine reductase: AVL57_08600.
THF-polyglutamate <=> THF-polyglutamate. ATP + THF-polyglutamate(n) + L-Glutamate <=> ADP + Orthophosphate + THF-polyglutamate(n+1) (R04241, EC 6.3.2.17). Catalysed by dihydrofolate synthase / folylpolyglutamate synthase: AVL57_13455.

[Other genes on the map]
[EC:3.1.3.1]

This pathway is Folate biosynthesis - Alteromonas stellipolaris LMG 21861.
KEGG pathway asq00790
Class: Metabolism > Metabolism of cofactors and vitamins

[Modules complete in this genome]
Tetrahydrofolate biosynthesis, GTP => THF (M00126)
Molybdenum cofactor biosynthesis, GTP => molybdenum cofactor (M00880)
